One subsystem of AGORA2 Ruminococcaceae nov ERR1022449, a genome-scale metabolic model of Ruminococcaceae nov ERR1022449, version 2.01: 10 reactions and 16 genes.

1. Carbamoyl-Phosphate Synthase (Glutamine-Hydrolysing), EC 6.3.5.5
   2 ATP + L-glutamine + H2O + Bicarbonate -> 2 ADP + Carbamoyl phosphate + L-glutamate + 2 H+ + phosphate  (cytosol)
   Genes: ERR1022449.contigs.RAST.CDS.2842 and ERR1022449.contigs.RAST.CDS.2841

2. aspartate carbamoyltransferase, EC 2.1.3.2
   L-aspartate + Carbamoyl phosphate -> N-Carbamoyl-L-aspartate + H+ + phosphate  (cytosol)
   Genes: ERR1022449.contigs.RAST.CDS.1689

3. Dihydroorotase, EC 3.5.2.3
   (S)-dihydroorotate + H2O <-> N-Carbamoyl-L-aspartate + H+  (cytosol)
   Genes: ERR1022449.contigs.RAST.CDS.1690

4. CTP Synthase (Glutamine), EC 6.3.4.2
   ATP + L-glutamine + H2O + UTP -> ADP + CTP + L-glutamate + 2 H+ + phosphate  (cytosol)
   Genes: ERR1022449.contigs.RAST.CDS.984

5. dihydoorotic acid dehydrogenase (quinone8), EC 1.3.5.2
   (S)-dihydroorotate + Ubiquinone-8 -> Orotate + Ubiquinol-8  (cytosol)
   Genes: ERR1022449.contigs.RAST.CDS.1693 and ERR1022449.contigs.RAST.CDS.1692

6. Orotidine-5-phosphate pyrophosphate phosphoribosyltransferase, EC 2.4.2.10
   Orotate + 5-Phospho-alpha-D-ribose 1-diphosphate -> Orotidine 5-phosphate + Diphosphate  (cytosol)
   Genes: ERR1022449.contigs.RAST.CDS.1833

7. Orotidine-5-Phosphate Decarboxylase, EC 4.1.1.23
   H+ + Orotidine 5-phosphate -> CO2 + UMP  (cytosol)
   Genes: ERR1022449.contigs.RAST.CDS.1691

8. dihydroorotic acid (menaquinone-8), EC 1.3.5.2
   (S)-dihydroorotate + Menaquinone 8 -> Menaquinol 8 + Orotate  (cytosol)
   Genes: ERR1022449.contigs.RAST.CDS.1693 and ERR1022449.contigs.RAST.CDS.1692

9. thymidine kinase GTPThymidine, EC 2.7.1.21
   GTP + Thymidine -> dTMP + GDP + H+  (cytosol)

10. yUMP synthetase, EC 4.2.1.70
   alpha-D-Ribose 5-phosphate + uracil <-> H2O + Pseudouridine 5-phosphate  (cytosol)
   Genes: (ERR1022449.contigs.RAST.CDS.1131 and ERR1022449.contigs.RAST.CDS.931) or (ERR1022449.contigs.RAST.CDS.3072 and unknown gene and ERR1022449.contigs.RAST.CDS.555 and ERR1022449.contigs.RAST.CDS.2357 and (ERR1022449.contigs.RAST.CDS.791 or ERR1022449.contigs.RAST.CDS.839) and unknown gene)

Genes: ERR1022449.contigs.RAST.CDS.1689, ERR1022449.contigs.RAST.CDS.2842, ERR1022449.contigs.RAST.CDS.2841, ERR1022449.contigs.RAST.CDS.984, ERR1022449.contigs.RAST.CDS.1693, ERR1022449.contigs.RAST.CDS.1692, ERR1022449.contigs.RAST.CDS.1690, ERR1022449.contigs.RAST.CDS.1691, ERR1022449.contigs.RAST.CDS.1833, ERR1022449.contigs.RAST.CDS.1131, ERR1022449.contigs.RAST.CDS.931, ERR1022449.contigs.RAST.CDS.3072, ERR1022449.contigs.RAST.CDS.555, ERR1022449.contigs.RAST.CDS.2357, ERR1022449.contigs.RAST.CDS.791, ERR1022449.contigs.RAST.CDS.839

Subsystem: Pyrimidine synthesis